bin27.mdl (vicru93/Community-scale-metabolic-modelling-in-AD): superpathway of chorismate metabolism
Organism: an organism or community that the file does not name
4 reactions.
The model file names no subsystems; reactions are grouped by the subsystem or pathway that their identifiers have in BiGG, VMH, KEGG or MetaCyc, so a group may be only a fragment of its pathway.

1. 1,4-dihydroxy-2-naphthoate octaprenyltransferase, EC 2.5.1.74
   1-4-Dihydroxy-2-naphthoate + Farnesylfarnesylgeraniol -> 2-Demethylmenaquinol 8 + CO2 + PPi  (cytosol)

2. S-adenosylmethione:2-demthylmenaquinole methyltransferase (menaquinone 8), EC 2.1.1.163
   S-Adenosyl-L-methionine + 2-Demethylmenaquinol 8 -> S-Adenosyl-homocysteine + H+ + Menaquinol 8  (cytosol)

3. 5-demethylubiquinone-8 methyltransferase, EC 2.1.1.64
   2-Octaprenyl-3-methyl-5-hydroxy-6-methoxy-1,4-benzoquinol + S-Adenosyl-L-methionine -> S-Adenosyl-homocysteine + H+ + Ubiquinol-8  (cytosol)

4. 2-Octaprenyl-6-methoxy-benzoquinol methylase, EC 2.1.1.201
   S-Adenosyl-L-methionine + 2-Octaprenyl-6-methoxy-1,4-benzoquinol -> S-Adenosyl-homocysteine + H+ + 2-Octaprenyl3-methyl-6-methoxy- 1,4-benzoquinol  (cytosol)